One subsystem of SRR9220570.asm1 (Gibbons-Lab/2021_microbiome_course_data), a genome-scale metabolic model of an organism or community that the file does not name: 11 reactions and 15 genes.
The model file names no subsystems; reactions are grouped by the subsystem or pathway that their identifiers have in BiGG, VMH, KEGG or MetaCyc, so a group may be only a fragment of its pathway.

1. (S)-alpha-hydroxyglutarate dehydrogenase, EC 1.1.1.272, 1.1.1.399
   (S)-2-Hydroxyglutarate + Nicotinamide adenine dinucleotide ⇌ 2-Oxoglutarate + H+ + Nicotinamide adenine dinucleotide - reduced  (cytosol)
   Genes: k141_9_140

2. Glycerate kinase, EC 2.7.1.165, 2.7.1.31
   ATP + (R)-Glycerate → D-Glycerate 2-phosphate + ADP + H+  (cytosol)
   Genes: k141_9_232

3. Homoserine dehydrogenase  NADH   irreversible, EC 1.1.1.3
   L-Aspartate 4-semialdehyde + H+ + Nicotinamide adenine dinucleotide - reduced → L-Homoserine + Nicotinamide adenine dinucleotide  (cytosol)
   Genes: k141_23_61

4. Phosphoglycerate dehydrogenase, EC 1.1.1.95
   3-Phospho-D-glycerate + Nicotinamide adenine dinucleotide → 3-Phosphohydroxypyruvate + H+ + Nicotinamide adenine dinucleotide - reduced  (cytosol)
   Genes: k141_19_249 or k141_29_554 or k141_9_140

5. Phosphoserine transaminase, EC 2.6.1.52
   3-Phosphohydroxypyruvate + L-Glutamate → 2-Oxoglutarate + O-Phospho-L-serine  (cytosol)
   Genes: k141_19_329

6. Phosphoserine phosphatase (L-serine), EC 3.1.3.3
   H2O + O-Phospho-L-serine → Phosphate + L-Serine  (cytosol)
   Genes: k141_12_42 or k141_29_90 or (k141_13_57 and k141_29_90)

7. Glycine hydroxymethyltransferase, reversible, EC 2.1.2.1
   L-Serine + 5,6,7,8-Tetrahydrofolate ⇌ Glycine + H2O + 5,10-Methylenetetrahydrofolate  (cytosol)
   Genes: k141_29_479

8. L-serine deaminase, EC 4.3.1.15, 4.3.1.17, 4.3.1.19
   L-Serine → Ammonium + Pyruvate  (cytosol)
   Genes: k141_17_4 or k141_29_209

9. Phospho-L-serine phosphatase (periplasmic), EC 3.1.3.3
   H2O + O-Phospho-L-serine → Phosphate + L-Serine  (periplasm)
   Genes: k141_26_17

10. D-serine deaminase, EC 4.3.1.18
   D-Serine → Ammonium + Pyruvate  (cytosol)
   Genes: k141_29_209

11. L-threonine dehydrogenase, EC 1.1.1.103
   Nicotinamide adenine dinucleotide + L-Threonine → L-2-Amino-3-oxobutanoate + H+ + Nicotinamide adenine dinucleotide - reduced  (cytosol)
   Genes: k141_19_349 or k141_29_382

Subsystem: Glycine and Serine Metabolism